Biosynthesis of nucleotide sugars - Candidatus Velamenicoccus archaeovorus
KEGG pathway vai01250
Organism: Candidatus Velamenicoccus archaeovorus (Prokaryotes > Bacteria > Omnitrophota > Velamenicoccus)
Projected from a reference pathway through KEGG orthologs, so not all of it need apply to this organism.
Only part of this genome's gene assignments is listed here.
Class: Pathway map

[ADP-LDmanHep biosynthesis, sedoheptulose-7P => ADP-LDmanHep (module M00064, complete in this genome)]
1. Sedoheptulose 7-phosphate <=> D-glycero-beta-D-manno-Heptose 7-phosphate (R05645, EC 5.3.1.28). Catalysed by D-sedoheptulose 7-phosphate isomerase: BU251_03780.
2. D-glycero-beta-D-manno-Heptose 7-phosphate => D-glycero-beta-D-manno-Heptose 1,7-bisphosphate. ATP + D-glycero-beta-D-manno-Heptose 7-phosphate <=> ADP + D-glycero-beta-D-manno-Heptose 1,7-bisphosphate (R05646, EC 2.7.1.167). Catalysed by D-glycero-beta-D-manno-heptose-7-phosphate kinase: BU251_01045.
3. D-glycero-beta-D-manno-Heptose 1,7-bisphosphate => D-glycero-beta-D-manno-Heptose 1-phosphate. D-glycero-beta-D-manno-Heptose 1,7-bisphosphate + H2O <=> D-glycero-beta-D-manno-Heptose 1-phosphate + Orthophosphate (R05647, EC 3.1.3.82). Catalysed by D-glycero-D-manno-heptose 1,7-bisphosphate phosphatase: BU251_04275.
4. D-glycero-beta-D-manno-Heptose 1-phosphate => ADP-D-glycero-beta-D-manno-heptose. ATP + D-glycero-beta-D-manno-Heptose 1-phosphate <=> Diphosphate + ADP-D-glycero-beta-D-manno-heptose (R05644, EC 2.7.7.70). Catalysed by D-glycero-beta-D-manno-heptose 1-phosphate adenylyltransferase: BU251_03775.
5. ADP-D-glycero-beta-D-manno-heptose <=> ADP-L-glycero-beta-D-manno-heptose (R05176, EC 5.1.3.20). Catalysed by ADP-L-glycero-D-manno-heptose 6-epimerase: BU251_00975.

[CMP-KDO biosynthesis, ribulose-5P => CMP-KDO (module M00063, complete in this genome)]
1. D-Ribulose 5-phosphate => D-Arabinose 5-phosphate. D-Arabinose 5-phosphate <=> D-Ribulose 5-phosphate (R01530, EC 5.3.1.13). Catalysed by arabinose-5-phosphate isomerase: BU251_01060.
2. D-Arabinose 5-phosphate => 3-Deoxy-D-manno-octulosonate 8-phosphate. 3-Deoxy-D-manno-octulosonate 8-phosphate + Orthophosphate <=> Phosphoenolpyruvate + D-Arabinose 5-phosphate + H2O (R03254, EC 2.5.1.55). Catalysed by 2-dehydro-3-deoxyphosphooctonate aldolase (KDO 8-P synthase): BU251_01055.
3. 3-Deoxy-D-manno-octulosonate 8-phosphate => 3-Deoxy-D-manno-octulosonate. 3-Deoxy-D-manno-octulosonate 8-phosphate + H2O <=> 3-Deoxy-D-manno-octulosonate + Orthophosphate (R03350, EC 3.1.3.45). Catalysed by 3-deoxy-D-manno-octulosonate 8-phosphate phosphatase (KDO 8-P phosphatase): BU251_01065.
4. 3-Deoxy-D-manno-octulosonate => CMP-3-deoxy-D-manno-octulosonate. CTP + 3-Deoxy-D-manno-octulosonate <=> Diphosphate + CMP-3-deoxy-D-manno-octulosonate (R03351, EC 2.7.7.38). Catalysed by 3-deoxy-manno-octulosonate cytidylyltransferase (CMP-KDO synthetase): BU251_01050.

[GDP-D-Rha biosynthesis, GDP-Man => GDP-D-Rha (module M01018, complete in this genome)]
1. GDP-mannose => GDP-4-dehydro-6-deoxy-D-mannose. GDP-mannose <=> GDP-4-dehydro-6-deoxy-D-mannose + H2O (R00888, EC 4.2.1.47). Catalysed by GDPmannose 4,6-dehydratase: BU251_04420.
2. GDP-4-dehydro-6-deoxy-D-mannose => GDP-6-deoxy-D-mannose. GDP-6-deoxy-D-mannose + NAD+ <=> GDP-4-dehydro-6-deoxy-D-mannose + NADH + H+ (R03397, EC 1.1.1.281). Catalysed by GDP-4-dehydro-6-deoxy-D-mannose reductase: BU251_02255. Alternatively: GDP-6-deoxy-D-mannose + NADP+ <=> GDP-4-dehydro-6-deoxy-D-mannose + NADPH + H+ (R03399, EC 1.1.1.281). Catalysed by GDP-4-dehydro-6-deoxy-D-mannose reductase: BU251_02255.

[UDP-MurNAc biosynthesis, Fru-6P => UDP-MurNAc (module M00995, partly present)]
1. D-Fructose 6-phosphate => D-Glucosamine 6-phosphate. L-Glutamine + D-Fructose 6-phosphate <=> L-Glutamate + D-Glucosamine 6-phosphate (R00768, EC 2.6.1.16). Catalysed by glutamine---fructose-6-phosphate transaminase (isomerizing): BU251_08340.
2. D-Glucosamine 6-phosphate => alpha-D-Glucosamine 1-phosphate. Reaction R02060.
3. alpha-D-Glucosamine 1-phosphate => N-Acetyl-alpha-D-glucosamine 1-phosphate. Acetyl-CoA + alpha-D-Glucosamine 1-phosphate <=> CoA + N-Acetyl-alpha-D-glucosamine 1-phosphate (R05332, EC 2.3.1.157). Catalysed by bifunctional UDP-N-acetylglucosamine pyrophosphorylase / glucosamine-1-phosphate N-acetyltransferase: BU251_00620.
4. N-Acetyl-alpha-D-glucosamine 1-phosphate => UDP-N-acetyl-alpha-D-glucosamine. UTP + N-Acetyl-alpha-D-glucosamine 1-phosphate <=> Diphosphate + UDP-N-acetyl-alpha-D-glucosamine (R00416, EC 2.7.7.23). Catalysed by bifunctional UDP-N-acetylglucosamine pyrophosphorylase / glucosamine-1-phosphate N-acetyltransferase: BU251_00620.
5. UDP-N-acetyl-alpha-D-glucosamine => UDP-N-acetyl-3-(1-carboxyvinyl)-D-glucosamine. Phosphoenolpyruvate + UDP-N-acetyl-alpha-D-glucosamine <=> UDP-N-acetyl-3-(1-carboxyvinyl)-D-glucosamine + Orthophosphate (R00660, EC 2.5.1.7). Catalysed by UDP-N-acetylglucosamine 1-carboxyvinyltransferase: BU251_01335.
6. UDP-N-acetyl-3-(1-carboxyvinyl)-D-glucosamine => UDP-N-acetylmuramate. UDP-N-acetylmuramate + NAD+ <=> UDP-N-acetyl-3-(1-carboxyvinyl)-D-glucosamine + NADH + H+ (R03191, EC 1.3.1.98). Catalysed by UDP-N-acetylmuramate dehydrogenase: BU251_05735. Alternatively: UDP-N-acetylmuramate + NADP+ <=> UDP-N-acetyl-3-(1-carboxyvinyl)-D-glucosamine + NADPH + H+ (R03192, EC 1.3.1.98). Catalysed by UDP-N-acetylmuramate dehydrogenase: BU251_05735.

[dTDP-L-Rha biosynthesis, Glc-1P => dTDP-L-Rha (module M00793, partly present)]
1. D-Glucose 1-phosphate => dTDP-glucose. dTTP + D-Glucose 1-phosphate <=> Diphosphate + dTDP-glucose (R02328, EC 2.7.7.24). Catalysed by glucose-1-phosphate thymidylyltransferase: BU251_00885.
2. dTDP-glucose => dTDP-4-oxo-6-deoxy-D-glucose. dTDP-glucose <=> dTDP-4-oxo-6-deoxy-D-glucose + H2O (R06513, EC 4.2.1.46). Catalysed by dTDP-glucose 4,6-dehydratase: BU251_02995.
3. dTDP-4-oxo-6-deoxy-D-glucose <=> dTDP-4-dehydro-beta-L-rhamnose (R06514, EC 5.1.3.13). Catalysed by dTDP-4-dehydrorhamnose 3,5-epimerase: BU251_02240.
4. dTDP-4-dehydro-beta-L-rhamnose => dTDP-L-rhamnose. Reaction R02777.

[GDP-DDmanHep biosynthesis, sedoheptulose-7P => GDP-DDmanHep (module M01028, partly present)]
1. Sedoheptulose 7-phosphate <=> D-glycero-alpha-D-manno-Heptose 7-phosphate (R09769, EC 5.3.1.28). Catalysed by D-sedoheptulose 7-phosphate isomerase: BU251_03780.
2. D-glycero-alpha-D-manno-Heptose 7-phosphate => D-glycero-alpha-D-manno-Heptose 1,7-bisphosphate. D-glycero-alpha-D-manno-Heptose 7-phosphate + ATP <=> D-glycero-alpha-D-manno-Heptose 1,7-bisphosphate + ADP (R09770, EC 2.7.1.168). Catalysed by D-glycero-alpha-D-manno-heptose-7-phosphate kinase: BU251_02245.
3. D-glycero-alpha-D-manno-Heptose 1,7-bisphosphate => D-glycero-alpha-D-manno-Heptose 1-phosphate. D-glycero-alpha-D-manno-Heptose 1,7-bisphosphate + H2O <=> D-glycero-alpha-D-manno-Heptose 1-phosphate + Orthophosphate (R09771, EC 3.1.3.83). Catalysed by D-glycero-D-manno-heptose 1,7-bisphosphate phosphatase: BU251_04275.
4. D-glycero-alpha-D-manno-Heptose 1-phosphate => GDP-D-glycero-alpha-D-manno-heptose. Reaction R09772.

[UDP-GalNAcA biosynthesis, UDP-GlcNAc => UDP-GalNAcA (module M01036, partly present)]
1. UDP-N-acetyl-alpha-D-glucosamine => UDP-N-acetyl-2-amino-2-deoxy-D-glucuronate. UDP-N-acetyl-alpha-D-glucosamine + 2 NAD+ + H2O <=> UDP-N-acetyl-2-amino-2-deoxy-D-glucuronate + 2 NADH + 2 H+ (R00421, EC 1.1.1.136). Catalysed by UDP-N-acetyl-D-glucosamine dehydrogenase: BU251_00395.
2. UDP-N-acetyl-2-amino-2-deoxy-D-glucuronate <=> UDP-N-acetyl-D-galactosaminuronic acid (R08706, EC 5.1.3.45). Catalysed by UDP-N-acetylglucosamine/UDP-N-acetyl-alpha-D-glucosaminouronate 4-epimerase: BU251_00400.
3. From the substrate of step 1: UDP-N-acetyl-alpha-D-glucosamine <=> UDP-N-acetyl-D-galactosamine (R00418, EC 5.1.3.7). Catalysed by UDP-N-acetylglucosamine/UDP-N-acetyl-alpha-D-glucosaminouronate 4-epimerase: BU251_00400.
4. UDP-N-acetyl-D-galactosamine => UDP-N-acetyl-D-galactosaminuronic acid. Reaction R06894.

[GDP-D-Rha4N biosynthesis, Fru-6P => GDP-D-Rha4N (module M01006, partly present)]
1. D-Fructose 6-phosphate <=> D-Mannose 6-phosphate. D-Mannose 6-phosphate <=> D-Fructose 6-phosphate (R00772, EC 5.3.1.8). Catalysed by mannose-1-phosphate guanylyltransferase / mannose-6-phosphate isomerase: BU251_04425.
2. D-Mannose 6-phosphate => D-Mannose 1-phosphate. Reaction R01818.
3. D-Mannose 1-phosphate => GDP-mannose. GTP + D-Mannose 1-phosphate <=> Diphosphate + GDP-mannose (R00885, EC 2.7.7.13). Catalysed by mannose-1-phosphate guanylyltransferase: BU251_04270; mannose-1-phosphate guanylyltransferase / mannose-6-phosphate isomerase: BU251_04425.
4. GDP-mannose => GDP-4-dehydro-6-deoxy-D-mannose. Reaction R00888 (BU251_04420), as in step 1 of module M01018.
5. GDP-4-dehydro-6-deoxy-D-mannose => GDP-4-amino-4,6-dideoxy-alpha-D-mannose. Reaction R10460.

[Further reactions]
* D-Glucose 1-phosphate => CDP-glucose. CTP + D-Glucose 1-phosphate <=> Diphosphate + CDP-glucose (R00956, EC 2.7.7.33). Catalysed by glucose-1-phosphate cytidylyltransferase: BU251_04380.
* CDP-4-dehydro-6-deoxy-D-glucose => CDP-4-dehydro-3,6-dideoxy-D-glucose. CDP-4-dehydro-3,6-dideoxy-D-glucose + NAD+ + H2O <=> CDP-4-dehydro-6-deoxy-D-glucose + NADH + H+ (R03391, EC 1.17.1.1). Catalysed by CDP-4-dehydro-6-deoxyglucose reductase, E1: BU251_04390.
* CDP-4-dehydro-6-deoxy-D-glucose => CDP-4-dehydro-3,6-dideoxy-D-glucose. CDP-4-dehydro-3,6-dideoxy-D-glucose + NADP+ + H2O <=> CDP-4-dehydro-6-deoxy-D-glucose + NADPH + H+ (R03392, EC 1.17.1.1). Catalysed by CDP-4-dehydro-6-deoxyglucose reductase, E1: BU251_04390.
* CDP-3,6-dideoxy-D-glucose <=> CDP-3,6-dideoxy-D-mannose (R04266, EC 5.1.3.10). Catalysed by CDP-paratose 2-epimerase: BU251_04330.
* alpha-D-Glucose => alpha-D-Glucose 6-phosphate. ATP + alpha-D-Glucose <=> ADP + alpha-D-Glucose 6-phosphate (R01786, EC 2.7.1.2). Catalysed by glucokinase: BU251_02980.
* UDP-glucose => UDP-glucuronate. UDP-glucose + H2O + 2 NAD+ <=> UDP-glucuronate + 2 NADH + 2 H+ (R00286, EC 1.1.1.22). Catalysed by UDPglucose 6-dehydrogenase: BU251_02990.
* alpha-D-Galactose 1-phosphate => UDP-alpha-D-galactose. UDP-glucose + alpha-D-Galactose 1-phosphate <=> D-Glucose 1-phosphate + UDP-alpha-D-galactose (R00955, EC 2.7.7.12). Catalysed by UDPglucose--hexose-1-phosphate uridylyltransferase: BU251_04245, BU251_04250.
* GDP-4-dehydro-6-deoxy-D-mannose => GDP-L-fucose. GDP-L-fucose + NADP+ <=> GDP-4-dehydro-6-deoxy-D-mannose + NADPH + H+ (R05692, EC 1.1.1.271). Catalysed by GDP-L-fucose synthase: BU251_02205, BU251_02230, BU251_02235, BU251_04415.
* D-Glucose 1-phosphate => ADP-glucose. ATP + D-Glucose 1-phosphate <=> Diphosphate + ADP-glucose (R00948, EC 2.7.7.27). Catalysed by glucose-1-phosphate adenylyltransferase: BU251_04035, BU251_06835.
* alpha-D-Glucose 6-phosphate <=> D-Fructose 6-phosphate (R13199, EC 5.3.1.9). Catalysed by glucose-6-phosphate isomerase: BU251_06840.

[Modules complete in this genome]
* CMP-KDO biosynthesis, ribulose-5P => CMP-KDO (M00063)
* ADP-LDmanHep biosynthesis, sedoheptulose-7P => ADP-LDmanHep (M00064)
* GDP-L-Fuc biosynthesis, GDP-Man => GDP-L-Fuc (M01016)
* GDP-D-Rha biosynthesis, GDP-Man => GDP-D-Rha (M01018)
